C_acetobutylicum (DriesClose/Validation-PaRMMoSaHN): coenzyme B biosynthesis
Organism: an organism or community that the file does not name
5 reactions and 3 genes.

1. acetyl-CoA:2-oxoglutarate C-acetyltransferase (thioester-hydrolysing, carboxymethyl forming) (rxn00202_c0), EC 2.3.3.14, 4.1.3.21
   H+ + CoA + Homocitrate <=> H2O + 2-Oxoglutarate + Acetyl-CoA  (cytosol)
   Genes: BCPNCO_01455
   MetaNetX MNXR106445

2. Isocitrate:NAD+ oxidoreductase (decarboxylating) (rxn00505_c0), EC 1.1.1.87, 1.1.1.286
   NAD + Isocitrate => CO2 + NADH + 2-Oxoglutarate  (cytosol)
   Genes: BCPNCO_05145 or BCPNCO_16175
   KEGG R00709; MetaNetX MNXR100782

3. (1R,2S)-1-hydroxybutane-1,2,4-tricarboxylate:NAD+ oxidoreductase (decarboxylating) (rxn01419_c0), EC 1.1.1.87, 1.1.1.286
   NAD + Homoisocitrate => CO2 + NADH + 2-Oxoadipate  (cytosol)
   Genes: BCPNCO_05145 or BCPNCO_16175
   KEGG R01934; MetaNetX MNXR107239

4. Isocitrate:NAD+ oxidoreductase (decarboxylating) (rxn15056_c0), EC 1.1.1.87, 1.1.1.286
   NAD + D-threo-Isocitric acid => CO2 + NADH + 2-Oxoglutarate  (cytosol)
   Genes: BCPNCO_05145 or BCPNCO_16175

5. Isocitrate:NAD+ oxidoreductase (decarboxylating) (rxn15057_c0), EC 1.1.1.87, 1.1.1.286
   NAD + D-erythro-Isocitric acid => CO2 + NADH + 2-Oxoglutarate  (cytosol)
   Genes: BCPNCO_05145 or BCPNCO_16175